One subsystem of iAF692_trimmed (PhysiCelldFBA/PhysiCelldFBA), a genome-scale metabolic model of an organism or community that the file does not name: 24 reactions and 22 genes.
The model file names no subsystems; reactions are grouped by the subsystem or pathway that their identifiers have in BiGG, VMH, KEGG or MetaCyc, so a group may be only a fragment of its pathway.

- D-Fructose 1,6-bisphosphate + Nicotinamide adenine dinucleotide → 4-ketofructose 1,6-bisphosphate + H+ + Nicotinamide adenine dinucleotide - reduced in the cytosol. FBPO, no gene assigned.
- 4-ketofructose 1,6-bisphosphate → 4,5-diketo-6-deoxyfructose 1-phosphate + Phosphate in the cytosol. 4KFBPP, no gene assigned.
- 4,5-diketo-6-deoxyfructose 1-phosphate + H+ + Nicotinamide adenine dinucleotide - reduced → 6-deoxy-5-ketofructose 1-phosphate + Nicotinamide adenine dinucleotide in the cytosol. DKFPS, no gene assigned.
- 6-deoxy-5-ketofructose 1-phosphate + H+ + Nicotinamide adenine dinucleotide - reduced ⇌ 6-deoxy-5-ketomannitol 1-phosphate + Nicotinamide adenine dinucleotide in the cytosol. DKFPR, no gene assigned.
- L-Aspartate 4-semialdehyde + 6-deoxy-5-ketomannitol 1-phosphate → 3,7-dideoxy-D-threo-hepto-2-amino-6-ulosonate + Glyceraldehyde 3-phosphate in the cytosol. DKMPASPL, encoded by Mbar_A0920.
- 3,7-dideoxy-D-threo-hepto-2-amino-6-ulosonate + H2O + Nicotinamide adenine dinucleotide → 3,7-dideoxy-D-threo-hepto-2,6-diulosonate + H+ + Nicotinamide adenine dinucleotide - reduced + Ammonium in the cytosol. DOHDUS, encoded by Mbar_A0921.
- 3,7-dideoxy-D-threo-hepto-2,6-diulosonate → 3-Dehydroquinate in the cytosol. DHQS2, encoded by Mbar_A0921.
- 3-Dehydroquinate ⇌ 3-Dehydroshikimate + H2O in the cytosol. 3-dehydroquinate dehydratase, irreversible (EC 4.2.1.10), encoded by Mbar_A0922.
- 3-Dehydroshikimate + H+ + Nicotinamide adenine dinucleotide phosphate - reduced ⇌ Nicotinamide adenine dinucleotide phosphate + Shikimate in the cytosol. Shikimate dehydrogenase (EC 1.1.1.25, 1.1.1.282), encoded by Mbar_A0923.
- ATP + Shikimate → ADP + H+ + Shikimate 5-phosphate in the cytosol. Shikimate kinase (EC 2.7.1.71), encoded by Mbar_A3127 or Mbar_A3183.
- Phosphoenolpyruvate + Shikimate 5-phosphate ⇌ 5-O-(1-Carboxyvinyl)-3-phosphoshikimate + Phosphate in the cytosol. 3-phosphoshikimate 1-carboxyvinyltransferase (EC 2.5.1.19), encoded by Mbar_A0891.
- 5-O-(1-Carboxyvinyl)-3-phosphoshikimate → Chorismate + Phosphate in the cytosol. Chorismate synthase (EC 4.2.3.5), encoded by Mbar_A1438.
- Chorismate + L-Glutamine → Anthranilate + L-Glutamate + H+ + Pyruvate in the cytosol. Anthranilate synthase (EC 4.1.3.27), encoded by Mbar_A3626 and Mbar_A3627.
- Anthranilate + 5-Phospho-alpha-D-ribose 1-diphosphate → Diphosphate + N-(5-Phospho-D-ribosyl)anthranilate in the cytosol. Anthranilate phosphoribosyltransferase (EC 2.4.2.18), encoded by Mbar_A3624.
- N-(5-Phospho-D-ribosyl)anthranilate → 1-(2-Carboxyphenylamino)-1-deoxy-D-ribulose 5-phosphate in the cytosol. Phosphoribosylanthranilate isomerase (irreversible) (EC 5.3.1.24), encoded by Mbar_A3625.
- 1-(2-Carboxyphenylamino)-1-deoxy-D-ribulose 5-phosphate + H+ → C'-(3-Indolyl)-glycerol 3-phosphate + CO2 + H2O in the cytosol. Indole-3-glycerol-phosphate synthase (EC 4.1.1.48), encoded by Mbar_A3621.
- C'-(3-Indolyl)-glycerol 3-phosphate + L-Serine → Glyceraldehyde 3-phosphate + H2O + L-Tryptophan in the cytosol. Tryptophan synthase (indoleglycerol phosphate) (EC 4.2.1.20), encoded by (Mbar_A3622 or Mbar_A3503) and Mbar_A3623.
- C'-(3-Indolyl)-glycerol 3-phosphate → Glyceraldehyde 3-phosphate + Indole in the cytosol. Tryptophan synthase (indoleglycerol phosphate) (EC 4.1.2.8, 4.2.1.20), encoded by Mbar_A3623.
- Indole + L-Serine → H2O + L-Tryptophan in the cytosol. Tryptophan synthase (indole) (EC 4.2.1.122, 4.2.1.20), encoded by Mbar_A3503 or Mbar_A3622.
- 2-Oxoglutarate + L-Phenylalanine ⇌ L-Glutamate + Phenylpyruvate in the cytosol. Phenylalanine transaminase (EC 2.6.1.57, 2.6.1.5, 2.6.1.9, 2.6.1.1), encoded by Mbar_A3133 or Mbar_A2083 or Mbar_A3463.
- 2-Oxoglutarate + L-Tyrosine ⇌ 3-(4-Hydroxyphenyl)pyruvate + L-Glutamate in the cytosol. Tyrosine transaminase (EC 2.6.1.57, 2.6.1.5, 2.6.1.9, 2.6.1.1), encoded by Mbar_A2083 or Mbar_A3463 or Mbar_A3133.
- Chorismate → Prephenate in the cytosol. Chorismate mutase (EC 5.4.99.5), encoded by Mbar_A1930 or Mbar_A3126.
- Nicotinamide adenine dinucleotide + Prephenate → 3-(4-Hydroxyphenyl)pyruvate + CO2 + Nicotinamide adenine dinucleotide - reduced in the cytosol. Prephenate dehydrogenase (EC 1.3.1.12), encoded by Mbar_A0924.
- H+ + Prephenate → CO2 + H2O + Phenylpyruvate in the cytosol. Prephenate dehydratase (EC 4.2.1.91, 4.2.1.51), encoded by Mbar_A1930.

Genes: Mbar_A3624, Mbar_A3626, Mbar_A3627, Mbar_A1930, Mbar_A3126, Mbar_A1438, Mbar_A0921, Mbar_A0922, Mbar_A0920, Mbar_A3621, Mbar_A0891, Mbar_A0923, Mbar_A3127, Mbar_A3183, Mbar_A3133, Mbar_A2083, Mbar_A3463, Mbar_A0924, Mbar_A3625, Mbar_A3622, Mbar_A3503, Mbar_A3623

Subsystem: Tyrosine, Tryptophan, and Phenylalanine Metabolism